Glycolysis/Gluconeogenesis in Yarrowia lipolytica
Subsystem of Genome-scale model of Yarrowia lipolytica W29 (yhong075-sketch/iyali26_gem), a genome-scale metabolic model of Yarrowia lipolytica. It holds 26 reactions and 29 genes.

reaction | equation | compartment | EC | gene rule | PMID
R92: acetyl-CoA synthetase nuclear | acetate + ATP + CoA → acetyl-CoA + AMP + diphosphate | nucleus | 6.2.1.1 | YALI1_F08845g | - Closed in the default model.
R130: alcohol dehydrogenase (ethanol to acetaldehyde) | NAD + ethanol ⇌ NADH + acetaldehyde | cytoplasm | 1.1.1.1 | COBRAProtein119 or YALI1_A16292g or YALI1_D33961g or COBRAProtein122 or COBRAProtein123 | -
R75: acetaldehyde condensation | 2 acetaldehyde → (R)-acetoin | cytoplasm | - | YALI1_D12832g or YALI1_D08884g | -
R134: aldehyde dehydrogenase (acetaldehyde, NADP) | H2O + NADP(+)_C21H28N7O17P3 + acetaldehyde → H+_p+1 + NADPH + acetate | cytoplasm | 1.2.1.5, 1.2.1.4 | YALI1_C04093g or YALI1_D10197g or COBRAProtein147 or YALI1_F06858g | -
R283: diphosphoglyceromutase | 1,3-bisphospho-D-glycerate ⇌ H+_p+1 + 2,3-bisphospho-D-glyceric acid | cytoplasm | 5.4.2.1, 5.4.2.4 | YALI1_B04138g | -
R292: enolase | 2-phospho-D-glyceric acid + 3 H+_p+1 ⇌ H2O + phosphoenolpyruvate | cytoplasm | 4.2.1.11 | COBRAProtein296 | -
R694: pyruvate kinase | phosphoenolpyruvate + ADP → pyruvate + ATP | cytoplasm | 2.7.1.40 | COBRAProtein600 | -
R692: pyruvate decarboxylase (acetoin-forming) | pyruvate + acetaldehyde → CO2 + (R)-acetoin | cytoplasm | 4.1.1.1 | YALI1_D12832g or YALI1_D08884g | -
R313: fructose-bisphosphate aldolase | D-fructose 1,6-bisphosphate ⇌ dihydroxyacetone phosphate + glyceraldehyde 3-phosphate + 4 H+_p+1 | cytoplasm | 4.1.2.13 | COBRAProtein267 | -
R326: glucose-6-phosphate isomerase | D-glucose 6-phosphate ⇌ D-fructose 6-phosphate + 2 H+_p+1 | cytoplasm | 5.3.1.9 | YALI1_F11049g | -
R344: glyceraldehyde-3-phosphate dehydrogenase | phosphate + NAD + glyceraldehyde 3-phosphate ⇌ 2 H+_p+1 + NADH + 1,3-bisphospho-D-glycerate | cytoplasm | 1.2.1.12 | COBRAProtein378 | -
R636: phosphofructokinase | ATP + D-fructose 6-phosphate + 2 H+_p+1 → ADP + D-fructose 1,6-bisphosphate | cytoplasm | 2.7.1.11 | COBRAProtein563 | -
R312: fructose-bisphosphatase | H2O + D-fructose 1,6-bisphosphate → phosphate + D-fructose 6-phosphate + 2 H+_p+1 | cytoplasm | 3.1.3.11 | YALI1_A15925g | -
R642: phosphoglycerate kinase | ADP + 1,3-bisphospho-D-glycerate + H+_p+1 ⇌ ATP + 3-phosphoglycerate | cytoplasm | 2.7.2.3 | COBRAProtein567 | -
R643: phosphoglycerate mutase | 3-phosphoglycerate ⇌ 2-phospho-D-glyceric acid | cytoplasm | 5.4.2.1, 5.4.2.11, 5.4.2.12 | YALI1_B04138g | -
R768: triose-phosphate isomerase | dihydroxyacetone phosphate ⇌ glyceraldehyde 3-phosphate | cytoplasm | 5.3.1.1 | COBRAProtein647 | -
R2089: D-glyceraldehyde-3-phosphate aldose-ketose-isomerase | glyceraldehyde 3-phosphate ⇌ Glyceron phosphate | cytoplasm | 5.3.1.1 | YALI1_F02481g or COBRAProtein647 | -
R90: acetyl-CoA synthetase | CoA + ATP + acetate → acetyl-CoA + AMP + diphosphate | cytoplasm | 6.2.1.1 | YALI1_F08845g | -
R1378: acetaldehyde dehydrogenase | H2O + NAD + acetaldehyde → NADH + acetate | cytoplasm | 1.2.1.3 | YALI1_C04093g or YALI1_D10197g or COBRAProtein147 or YALI1_F06858g | -
R135: aldehyde dehydrogenase (acetylaldehyde, NAD) | H2O + NAD + acetaldehyde → NADH + acetate | mitochondria | 1.2.1.3, 1.2.1.5 | YALI1_C04093g or YALI1_D10197g or COBRAProtein147 or YALI1_F06858g | -
R91: acetyl-CoA synthetase | ATP + CoA + acetate → AMP + acetyl-CoA + diphosphate | mitochondria | 6.2.1.1 | YALI1_F08845g | - Closed in the default model.
R136: aldehyde dehydrogenase (acetylaldehyde, NADP) | H2O + NADP(+)_C21H28N7O17P3 + acetaldehyde → H+_p+1 + NADPH + acetate | mitochondria | 1.2.1.5, 1.2.1.4 | YALI1_C04093g or YALI1_D10197g or COBRAProtein147 or YALI1_F06858g | -
R387: hexokinase (D-glucose:ATP) | ATP + D-glucose → ADP + D-glucose 6-phosphate | cytoplasm | 2.7.1.1, 2.7.1.- | COBRAProtein414 or YALI1_E18539g | -
R638: phosphoglucomutase | D-glucose 6-phosphate ⇌ D-glucose 1-phosphate | cytoplasm | 5.4.2.2 | YALI1_E02616g | -
R634: phosphoenolpyruvate carboxykinase | ATP + oxaloacetate → CO2 + phosphoenolpyruvate + ADP | cytoplasm | 4.1.1.49 | YALI1_C24367g | -
R2070: Acetaldehyde:NAD+ oxidoreductase | H2O + NAD + acetaldehyde → NADH + acetate | mitochondria | 1.2.1.3, 1.2.1.5 | YALI1_B02194g or YALI1_C04093g or COBRAProtein147 or YALI1_F31215g | -

Genes: YALI1_D12832g, YALI1_D08884g, YALI1_F08845g, COBRAProtein119, YALI1_A16292g, YALI1_D33961g, COBRAProtein122, COBRAProtein123, YALI1_C04093g, YALI1_D10197g, COBRAProtein147, YALI1_F06858g, YALI1_B04138g, COBRAProtein296, YALI1_A15925g, COBRAProtein267, YALI1_F11049g, COBRAProtein378, COBRAProtein414, YALI1_E18539g, YALI1_C24367g, COBRAProtein563, YALI1_E02616g, COBRAProtein567, COBRAProtein600, COBRAProtein647, YALI1_B02194g, YALI1_F31215g, YALI1_F02481g